Citric Acid Cycle in Synechocystis sp. PCC 6803
Subsystem of Published model iJN678, a genome-scale metabolic model of Synechocystis sp. PCC 6803. It holds 6 reactions and 7 genes.
The model file names no subsystems; reactions are grouped by the subsystem or pathway that their identifiers have in BiGG, VMH, KEGG or MetaCyc, so a group may be only a fragment of its pathway.

1. fumarase (FUM), EC 4.2.1.2
   Fumarate + H2O <-> L-Malate  (cytosplasm)
   Genes: slr0018

2. malate dehydrogenase (MDH), EC 1.1.1.299, 1.1.1.37
   L-Malate + NAD+ <-> H+ + NADH + Oxaloacetate  (cytosplasm)
   Genes: sll0891

3. citrate synthase (CS), EC 2.3.3.1, 2.3.3.16, 2.3.3.3
   Acetyl-CoA + H2O + Oxaloacetate -> Citrate + CoA + H+  (cytosplasm)
   Genes: sll0401

4. aconitase (ACONT), EC 4.2.1.3
   Citrate <-> Isocitrate  (cytosplasm)
   Genes: slr0665

5. isocitrate dehydrogenase (NADP) (ICDHy)
   Isocitrate + NADP+ -> 2-Oxoglutarate + CO2 + NADPH  (cytosplasm)
   Genes: slr1289

6. succinyl-CoA synthetase (ADP-forming) (SUCOAS), EC 6.2.1.5
   ATP + CoA + Succinate <-> ADP + Phosphate + Succinyl-CoA  (cytosplasm)
   Genes: sll1023 and sll1557